CoA synthesis in Escherichia coli P0298942 7
Subsystem of AGORA2 Escherichia coli P0298942 7, a genome-scale metabolic model of Escherichia coli P0298942 7, version 2.01. It holds 12 reactions and 10 genes.

- 3-methyl-2-oxobutanoate + H2O + 5,10-Methylenetetrahydrofolate → 2-Dehydropantoate + 5,6,7,8-Tetrahydrofolate in the cytosol. 3-methyl-2-oxobutanoate hydroxymethyltransferase (EC 2.1.2.11), encoded by 1116144.3.127.peg.
- 2-Dehydropantoate + H+ + NADPH → NADP+ + (R)-Pantoate in the cytosol. 2-dehydropantoate 2-reductase (EC 1.1.1.169), encoded by 1116144.3.435.peg.
- beta-alanine + ATP + (R)-Pantoate → AMP + H+ + (R)-Pantothenate + Diphosphate in the cytosol. pantothenate synthase (EC 6.3.2.1), encoded by 1116144.3.126.peg.
- ATP + (R)-Pantothenate → D-4-Phosphopantothenate + ADP + H+ in the cytosol. Pantothenate Kinase (EC 2.7.1.33), encoded by 1116144.3.4251_7.peg.
- D-4-Phosphopantothenate + ATP + L-cysteine → N-((R)-4-Phosphopantothenoyl)-L-cysteine + AMP + H+ + Diphosphate in the cytosol. Phosphopantothenate-Cysteine Ligase (EC 6.3.2.-, 6.3.2.5), encoded by ECP02989427_RS19495.
- N-((R)-4-Phosphopantothenoyl)-L-cysteine + H+ → CO2 + Pantetheine 4-phosphate in the cytosol. Phosphopantothenoylcysteine Decarboxylase (EC 4.1.1.36), encoded by 1116144.3.3872.peg.
- ATP + H+ + Pantetheine 4-phosphate → Dephospho-CoA + Diphosphate in the cytosol. Phosphopantetheine Adenylyltransferase (Ec 2.7.7.3), encoded by 1116144.3.3867_15.peg.
- ATP + Dephospho-CoA → ADP + CoA + H+ in the cytosol. Dephospho Coenzyme A Kinase (EC 2.7.1.24), encoded by 1116144.3.95_12.peg.
- ATP + pantetheine ⇌ ADP + H+ + Pantetheine 4-phosphate in the cytosol. ATP:Pantothenate 4-Phosphotransferase (EC 2.7.1.33), encoded by 1116144.3.4251_7.peg.
- D-4-Phosphopantothenate + CTP + L-cysteine → N-((R)-4-Phosphopantothenoyl)-L-cysteine + CMP + H+ + Diphosphate in the cytosol. (R)-4-Phosphopantothenate:L-Cysteine Ligase Ec:6.3.2.5, encoded by 1116144.3.3872.peg.
- apoprotein + CoA → acyl carrier protein + H+ + adenosine 3,5-bismonophosphate(4-) in the cytosol. acyl-carrier protein synthase (EC 2.7.8.7), encoded by ECP02989427_RS13730.
- acyl carrier protein + H2O → apoprotein + H+ + Pantetheine 4-phosphate in the cytosol. [acyl-carrier-protein] phosphodiesterase (EC 3.1.4.14), encoded by ECP02989427_RS02015.

Genes: ECP02989427_RS13730, ECP02989427_RS02015, 1116144.3.95_12.peg, 1116144.3.435.peg, 1116144.3.127.peg, 1116144.3.126.peg, 1116144.3.4251_7.peg, 1116144.3.3872.peg, ECP02989427_RS19495, 1116144.3.3867_15.peg